One subsystem of Lactobacillus paracasei N1115 (Tjmoutinho/Lactobacillus), a genome-scale metabolic model of Lacticaseibacillus paracasei N1115: 14 reactions and 15 genes.
The model file names no subsystems; reactions are grouped by the subsystem or pathway that their identifiers have in BiGG, VMH, KEGG or MetaCyc, so a group may be only a fragment of its pathway.

- CDPparatose <-> CDPtyvelose in the cytosol. CDP-3,6-dideoxy-D-glucose 2-epimerase (EC 5.1.3.10), encoded by 1446494_._3_._peg_._743.
- N-Acetyl-D-glucosamine 6-phosphate <-> N-Acetyl-D-glucosamine1-phosphate in the cytosol. N-Acetyl-D-glucosamine 1-phosphate 1,6-phosphomutase (EC 5.4.2.3), encoded by 1446494_._3_._peg_._131.
- UTP + N-Acetyl-D-glucosamine1-phosphate <-> PPi + UDP-N-acetylglucosamine in the cytosol. UTP:N-acetyl-alpha-D-glucosamine-1-phosphate uridylyltransferase (EC 2.7.7.23), encoded by (1446494_._3_._peg_._2511 and 1446494_._3_._peg_._2511) or 1446494_._3_._peg_._715.
- H2O + UDP-N-acetylglucosamine -> UDP + N-Acetyl-D-mannosamine in the cytosol. UDP-N-acetyl-D-glucosamine 2-epimerase (EC 3.2.1.183, 5.1.3.14), encoded by 1446494_._3_._peg_._743.
- ATP + N-Acetyl-D-mannosamine <-> ADP + H+ + N-Acetylmannosamine 6-phosphate in the cytosol. ATP:N-acyl-D-mannosamine 6-phosphotransferase (EC 2.7.1.60), encoded by 1446494_._3_._peg_._2600.
- UDP-N-acetylglucosamine <-> UDP-N-acetyl-D-galactosamine in the cytosol. UDP-N-acetyl-D-glucosamine 4-epimerase (EC 5.1.3.2, 5.1.3.7), encoded by 1446494_._3_._peg_._465 or 1446494_._3_._peg_._738.
- UDP-N-acetylglucosamine <-> UDP-N-acetyl-D-mannosamine in the cytosol. UDP-N-acetyl-D-glucosamine 2-epimerase (EC 5.1.3.14), encoded by 1446494_._3_._peg_._743.
- UDP-N-acetylglucosamine + Phosphoenolpyruvate <-> Phosphate + UDP-N-acetylglucosamine enolpyruvate in the cytosol. Phosphoenolpyruvate:UDP-N-acetyl-D-glucosamine 1-carboxyvinyl-transferase (EC 2.5.1.7), encoded by 1446494_._3_._peg_._2498.
- NADP + UDP-MurNAc <-> NADPH + H+ + UDP-N-acetylglucosamine enolpyruvate in the cytosol. UDP-N-acetylmuramate:NADP+ oxidoreductase (EC 1.1.1.158, 1.3.1.98), encoded by 1446494_._3_._peg_._1787.
- H2O + N-Acetyl-D-glucosamine 6-phosphate <-> Acetate + D-Glucosamine phosphate in the cytosol. N-Acetyl-D-glucosamine-6-phosphate amidohydrolase (EC 3.5.1.25), encoded by 1446494_._3_._peg_._148 or 1446494_._3_._peg_._963.
- H2O + D-Glucosamine phosphate -> NH3 + D-fructose-6-phosphate in the cytosol. D-glucosamine-6-phosphate aminohydrolase (ketol isomerizing) (EC 3.5.99.6), encoded by 1446494_._3_._peg_._2778.
- D-Glucosamine1-phosphate <-> D-Glucosamine phosphate in the cytosol. D-Glucosamine 1-phosphate 1,6-phosphomutase (EC 5.4.2.10), encoded by 1446494_._3_._peg_._1770 or 1446494_._3_._peg_._1845.
- Acetyl-CoA + D-Glucosamine1-phosphate -> CoA + H+ + N-Acetyl-D-glucosamine1-phosphate in the cytosol. Acetyl-CoA:D-glucosamine-1-phosphate N-acetyltransferase (EC 2.3.1.157), encoded by 1446494_._3_._peg_._2511 and 1446494_._3_._peg_._2511.
- ATP + D-Galacturonate <-> ADP + H+ + D-Galacturonate 1-phosphate in the cytosol. ATP:D-galacturonate 1-phosphotransferase (EC 2.7.1.44), encoded by 1446494_._3_._peg_._1097.

Subsystem: Amino sugar and nucleotide sugar metabolism